PEP-dependent transporter in an organism or community that the file does not name
Subsystem of SRR9220043.asm1 (Gibbons-Lab/2021_microbiome_course_data), a genome-scale metabolic model of an organism or community that the file does not name. It holds 3 reactions and 2 genes.
The model file names no subsystems; reactions are grouped by the subsystem or pathway that their identifiers have in BiGG, VMH, KEGG or MetaCyc, so a group may be only a fragment of its pathway.

reaction | equation | compartment | EC | gene rule | PMID
FUCpts | L-fuculose [extracellular space] + Phosphoenolpyruvate [cytosol] => L-Fuculose 1-phosphate [cytosol] + Pyruvate [cytosol] | several | - | - | -
GLCADpts | Alpha D-glucose [extracellular space] + Phosphoenolpyruvate [cytosol] => Alpha-D-glucose 6 phosphate [cytosol] + Pyruvate [cytosol] | several | - | k141_21_306 | -
SBTpts: D-sorbitol transport via PEP:Pyr PTS | Phosphoenolpyruvate [cytosol] + D-Sorbitol [extracellular space] => Pyruvate [cytosol] + D-Sorbitol 6-phosphate [cytosol] | several | - | k141_21_103 | -